Lipoic acid metabolism - Streptococcus suis T15
KEGG pathway ssui00785
Organism: Streptococcus suis T15 (Prokaryotes > Bacteria > Bacilli > Streptococcus)
Genes are placed on KEGG's reference pathway by orthology. The organism may not use every step.
Class: Metabolism > Metabolism of cofactors and vitamins

[Pyruvate oxidation, pyruvate => acetyl-CoA (module M00307, complete in this genome)]
1. Pyruvate + Thiamin diphosphate => 2-(alpha-Hydroxyethyl)thiamine diphosphate. Pyruvate + Thiamin diphosphate <=> 2-(alpha-Hydroxyethyl)thiamine diphosphate + CO2 (R00014, EC 1.2.4.1). Catalysed by pyruvate dehydrogenase E1 component subunit alpha: pdhA (T15_1899); pyruvate dehydrogenase E1 component subunit beta: pdhB (T15_1898).
2. 2-(alpha-Hydroxyethyl)thiamine diphosphate + Enzyme N6-(lipoyl)lysine <=> [Dihydrolipoyllysine-residue acetyltransferase] S-acetyldihydrolipoyllysine + Thiamin diphosphate (R03270, EC 1.2.4.1). Catalysed by pyruvate dehydrogenase E1 component subunit alpha: pdhA; pyruvate dehydrogenase E1 component subunit beta: pdhB.
3. [Dihydrolipoyllysine-residue acetyltransferase] S-acetyldihydrolipoyllysine => Acetyl-CoA + Enzyme N6-(dihydrolipoyl)lysine. Acetyl-CoA + Enzyme N6-(dihydrolipoyl)lysine <=> CoA + [Dihydrolipoyllysine-residue acetyltransferase] S-acetyldihydrolipoyllysine (R02569, EC 2.3.1.12). Catalysed by pyruvate dehydrogenase E2 component (dihydrolipoyllysine-residue acetyltransferase): aceF (T15_1897).
* Alternative to steps 1-3: Pyruvate => Acetyl-CoA. Pyruvate + CoA + NAD+ <=> Acetyl-CoA + CO2 + NADH + H+ (R00209, EC 1.2.1.104). Catalysed by pyruvate dehydrogenase E1 component subunit alpha: pdhA; pyruvate dehydrogenase E1 component subunit beta: pdhB; dihydrolipoyl dehydrogenase: lpd (T15_1896); pyruvate dehydrogenase E2 component (dihydrolipoyllysine-residue acetyltransferase): aceF.
4. Enzyme N6-(dihydrolipoyl)lysine <=> Enzyme N6-(lipoyl)lysine. Enzyme N6-(dihydrolipoyl)lysine + NAD+ <=> Enzyme N6-(lipoyl)lysine + NADH + H+ (R07618, EC 1.8.1.4). Catalysed by dihydrolipoyl dehydrogenase: lpd.

[Further reactions]
* Dihydrolipoylprotein => Enzyme N6-(dihydrolipoyl)lysine. Dihydrolipoylprotein + Lipoyl-carrier protein E2 <=> Glycine cleavage system H + Enzyme N6-(dihydrolipoyl)lysine (R12432, EC 2.3.1.204). Catalysed by lipoyl-[GcvH]:protein N-lipoyltransferase: T15_0300.
* Dihydrolipoylprotein <=> Lipoylprotein. Dihydrolipoylprotein + NAD+ <=> Lipoylprotein + NADH + H+ (R03815, EC 1.8.1.4). Catalysed by dihydrolipoyl dehydrogenase: lpd.
* (R)-Lipoate => Lipoyl-AMP. ATP + (R)-Lipoate <=> Diphosphate + Lipoyl-AMP (R07770, EC 6.3.1.20). Catalysed by lipoate---protein ligase: lplA (T15_0306), T15_1891.
* Octanoic acid => [Lipoyl-carrier protein E2]-N6-octanoyl-L-lysine. ATP + Octanoic acid + Lipoyl-carrier protein E2 <=> [Lipoyl-carrier protein E2]-N6-octanoyl-L-lysine + AMP + Diphosphate (R12429, EC 6.3.1.20). Catalysed by lipoate---protein ligase: lplA, T15_1891.
* (R)-Lipoate => Lipoylprotein. ATP + (R)-Lipoate + Glycine cleavage system H <=> Lipoylprotein + AMP + Diphosphate (R12433, EC 6.3.1.20). Catalysed by lipoate---protein ligase: lplA, T15_1891.
* Dihydrolipoate => Dihydrolipoyl-AMP. ATP + Dihydrolipoate <=> Dihydrolipoyl-AMP + Diphosphate (R12434). Catalysed by lipoate---protein ligase: lplA, T15_1891.
* (R)-Lipoate => Enzyme N6-(lipoyl)lysine. ATP + (R)-Lipoate + Lipoyl-carrier protein E2 <=> Enzyme N6-(lipoyl)lysine + AMP + Diphosphate (R12449, EC 6.3.1.20). Catalysed by lipoate---protein ligase: lplA, T15_1891.

[Compounds on the reference map, across all species]
CO2; Ammonia; Pyruvate; Acetyl-CoA; 2-Oxoglutarate; Glycine; Thiamin diphosphate; Succinyl-CoA; Tetrahydrofolate; 3-Methyl-2-oxobutanoic acid; 5,10-Methylenetetrahydrofolate; 4-Methyl-2-oxopentanoate; 2-Oxoadipate; Glutaryl-CoA; 2-Methylpropanoyl-CoA; (S)-3-Methyl-2-oxopentanoic acid; [Protein]-S8-aminomethyldihydrolipoyllysine; Octanoyl-CoA; Lipoylprotein; Dihydrolipoate; 3-Methylbutanoyl-CoA; Dihydrolipoylprotein; 2-(alpha-Hydroxyethyl)thiamine diphosphate; 3-Carboxy-1-hydroxypropyl-ThPP; Octanoyl-[acp]; [Dihydrolipoyllysine-residue succinyltransferase] S-glutaryldihydrolipoyllysine; Octanoic acid; Enzyme N6-(lipoyl)lysine; Enzyme N6-(dihydrolipoyl)lysine; 3-Methyl-1-hydroxybutyl-ThPP; [Dihydrolipoyllysine-residue (2-methylpropanoyl)transferase] S-(3-methylbutanoyl)dihydrolipoyllysine; 2-Methyl-1-hydroxypropyl-ThPP; [Dihydrolipoyllysine-residue (2-methylpropanoyl)transferase] S-(2-methylpropanoyl)dihydrolipoyllysine; 2-Methyl-1-hydroxybutyl-ThPP; [Dihydrolipoyllysine-residue (2-methylpropanoyl)transferase] S-(2-methylbutanoyl)dihydrolipoyllysine; (S)-2-Methylbutanoyl-CoA; Lipoyl-AMP; (R)-Lipoate; [Dihydrolipoyllysine-residue succinyltransferase] S-succinyldihydrolipoyllysine; [Dihydrolipoyllysine-residue acetyltransferase] S-acetyldihydrolipoyllysine; [Glycine cleavage system H]-N6-octanoyl-L-lysine; [Lipoyl-carrier protein E2]-N6-octanoyl-L-lysine; Dihydrolipoyl-AMP; 4-Carboxy-1-hydroxybutyryl-ThPP

[Modules complete in this genome]
* Pyruvate oxidation, pyruvate => acetyl-CoA (M00307)

[Related pathways]
* Citrate cycle (TCA cycle); Fatty acid biosynthesis; Glycine, serine and threonine metabolism; Valine, leucine and isoleucine degradation; Lysine degradation; Pyruvate metabolism
